Glycolysis / Gluconeogenesis - Mycoplasmoides genitalium M2288
KEGG pathway mgu00010
Organism: Mycoplasmoides genitalium M2288 (Prokaryotes > Bacteria > Mycoplasmatota > Mycoplasmoides)
Projected from a reference pathway through KEGG orthologs, so not all of it need apply to this organism.
Class: Metabolism > Carbohydrate metabolism

Glycolysis is the process of converting glucose into pyruvate and generating small amounts of ATP (energy) and NADH (reducing power). It is a central pathway that produces important precursor metabolites: six-carbon compounds of glucose-6P and fructose-6P and three-carbon compounds of glycerone-P, glyceraldehyde-3P, glycerate-3P, phosphoenolpyruvate, and pyruvate. Acetyl-CoA, another important precursor metabolite, is produced by oxidative decarboxylation of pyruvate. When the enzyme genes of this pathway are examined in completely sequenced genomes, the reaction steps of three-carbon compounds from glycerone-P to pyruvate form a conserved core module, which is found in almost all organisms and which sometimes contains operon structures in bacterial genomes. Gluconeogenesis is a synthesis pathway of glucose from noncarbohydrate precursors. It is essentially a reversal of glycolysis with minor variations of alternative paths.

## Glycolysis, core module involving three-carbon compounds (module M00002, complete in this genome)
(1) Glycerone phosphate <=> D-Glyceraldehyde 3-phosphate. D-Glyceraldehyde 3-phosphate <=> Glycerone phosphate (R01015, EC 5.3.1.1). Catalysed by triosephosphate isomerase (TIM): CM5_02500.
(2) D-Glyceraldehyde 3-phosphate <=> 3-Phospho-D-glyceroyl phosphate. D-Glyceraldehyde 3-phosphate + Orthophosphate + NAD+ <=> 3-Phospho-D-glyceroyl phosphate + NADH + H+ (R01061, EC 1.2.1.12). Catalysed by glyceraldehyde 3-phosphate dehydrogenase (phosphorylating): CM5_01780.
(3) 3-Phospho-D-glyceroyl phosphate <=> 3-Phospho-D-glycerate. ATP + 3-Phospho-D-glycerate <=> ADP + 3-Phospho-D-glyceroyl phosphate (R01512, EC 2.7.2.3). Catalysed by phosphoglycerate kinase: pgk (CM5_01775).
(4) 3-Phospho-D-glycerate <=> 2-Phospho-D-glycerate. 2-Phospho-D-glycerate <=> 3-Phospho-D-glycerate (R01518, EC 5.4.2.12). Catalysed by 2,3-bisphosphoglycerate-independent phosphoglycerate mutase: CM5_02495.
(5) 2-Phospho-D-glycerate <=> Phosphoenolpyruvate. 2-Phospho-D-glycerate <=> Phosphoenolpyruvate + H2O (R00658, EC 4.2.1.11). Catalysed by enolase 1/2/3: eno (CM5_02395).
(6) Phosphoenolpyruvate => Pyruvate. ATP + Pyruvate <=> ADP + Phosphoenolpyruvate (R00200, EC 2.7.1.40). Catalysed by pyruvate kinase: CM5_01260.

## Pyruvate oxidation, pyruvate => acetyl-CoA (module M00307, complete in this genome)
(1) Pyruvate + Thiamin diphosphate => 2-(alpha-Hydroxyethyl)thiamine diphosphate. Pyruvate + Thiamin diphosphate <=> 2-(alpha-Hydroxyethyl)thiamine diphosphate + CO2 (R00014, EC 1.2.4.1). Catalysed by pyruvate dehydrogenase E1 component subunit alpha: CM5_01610; pyruvate dehydrogenase E1 component subunit beta: CM5_01605.
(2) 2-(alpha-Hydroxyethyl)thiamine diphosphate + Enzyme N6-(lipoyl)lysine <=> [Dihydrolipoyllysine-residue acetyltransferase] S-acetyldihydrolipoyllysine + Thiamin diphosphate (R03270, EC 1.2.4.1). Catalysed by pyruvate dehydrogenase E1 component subunit alpha: CM5_01610; pyruvate dehydrogenase E1 component subunit beta: CM5_01605.
(3) [Dihydrolipoyllysine-residue acetyltransferase] S-acetyldihydrolipoyllysine <=> Acetyl-CoA + Enzyme N6-(dihydrolipoyl)lysine. Acetyl-CoA + Enzyme N6-(dihydrolipoyl)lysine <=> CoA + [Dihydrolipoyllysine-residue acetyltransferase] S-acetyldihydrolipoyllysine (R02569, EC 2.3.1.12). Catalysed by pyruvate dehydrogenase E2 component (dihydrolipoyllysine-residue acetyltransferase): CM5_01600.
* Alternative to steps 1-3: Pyruvate => Acetyl-CoA. Pyruvate + CoA + NAD+ <=> Acetyl-CoA + CO2 + NADH + H+ (R00209, EC 1.2.1.104). Catalysed by pyruvate dehydrogenase E1 component subunit alpha: CM5_01610; pyruvate dehydrogenase E1 component subunit beta: CM5_01605; dihydrolipoyl dehydrogenase: CM5_01595; pyruvate dehydrogenase E2 component (dihydrolipoyllysine-residue acetyltransferase): CM5_01600.
(4) Enzyme N6-(dihydrolipoyl)lysine <=> Enzyme N6-(lipoyl)lysine. Enzyme N6-(dihydrolipoyl)lysine + NAD+ <=> Enzyme N6-(lipoyl)lysine + NADH + H+ (R07618, EC 1.8.1.4). Catalysed by dihydrolipoyl dehydrogenase: CM5_01595.

## Glycolysis (Embden-Meyerhof pathway), glucose => pyruvate (module M00001, partly present)
(1) alpha-D-Glucose => alpha-D-Glucose 6-phosphate. Reaction R01786 or R02189 or R09085. No gene is listed for this step.
(2) alpha-D-Glucose 6-phosphate <=> D-Fructose 6-phosphate (R13199, EC 5.3.1.9). Catalysed by glucose-6-phosphate isomerase: CM5_00620.
(3) D-Fructose 6-phosphate => D-Fructose 1,6-bisphosphate. ATP + D-Fructose 6-phosphate <=> ADP + D-Fructose 1,6-bisphosphate (R00756, EC 2.7.1.11). Catalysed by 6-phosphofructokinase 1: CM5_01255.
(4) D-Fructose 1,6-bisphosphate <=> Glycerone phosphate + D-Glyceraldehyde 3-phosphate (R01068, EC 4.1.2.13). Catalysed by fructose-bisphosphate aldolase, class II: CM5_00105.
(5) Glycerone phosphate <=> D-Glyceraldehyde 3-phosphate. Reaction R01015 (CM5_02500), as in step 1 of module M00002.
(6) D-Glyceraldehyde 3-phosphate <=> 3-Phospho-D-glyceroyl phosphate. Reaction R01061 (CM5_01780), as in step 2 of module M00002.
(7) 3-Phospho-D-glyceroyl phosphate <=> 3-Phospho-D-glycerate. Reaction R01512 (pgk), as in step 3 of module M00002.
(8) 3-Phospho-D-glycerate <=> 2-Phospho-D-glycerate. Reaction R01518 (CM5_02495), as in step 4 of module M00002.
(9) 2-Phospho-D-glycerate <=> Phosphoenolpyruvate. Reaction R00658 (eno), as in step 5 of module M00002.
(10) Phosphoenolpyruvate => Pyruvate. Reaction R00200 (CM5_01260), as in step 6 of module M00002.

## Further reactions
* alpha-D-Glucose 6-phosphate <=> beta-D-Glucose 6-phosphate (R02739, EC 5.3.1.9). Catalysed by glucose-6-phosphate isomerase: CM5_00620.
* alpha-D-Glucose 6-phosphate <=> beta-D-Fructose 6-phosphate (R02740, EC 5.3.1.9). Catalysed by glucose-6-phosphate isomerase: CM5_00620.
* (S)-Lactate <=> Pyruvate. (S)-Lactate + NAD+ <=> Pyruvate + NADH + H+ (R00703, EC 1.1.1.27). Catalysed by L-lactate dehydrogenase: CM5_02655.
* D-Glucose => alpha-D-Glucose 6-phosphate. Protein N(pi)-phospho-L-histidine + D-Glucose <=> Protein histidine + alpha-D-Glucose 6-phosphate (R02738, EC 2.7.1.199). Catalysed by glucose PTS system EIICBA or EIICB component: CM5_00405.

## Modules complete in this genome
* Glycolysis, core module involving three-carbon compounds (M00002)
* Pyruvate oxidation, pyruvate => acetyl-CoA (M00307)
